Lysine metabolism in Streptococcus pneumoniae 3063 00
Subsystem of AGORA2 Streptococcus pneumoniae 3063 00, a genome-scale metabolic model of Streptococcus pneumoniae 3063 00, version 2.01. It holds 8 reactions and 7 genes.

reaction | equation | compartment | EC | gene rule | PMID
4-hydroxy-tetrahydrodipicolinate synthase | L-Aspartate 4-semialdehyde + Pyruvate <-> 4-hydroxy-tetrahydrodipicolinate + H2O + H+ | cytosol | - | 760876.3.1118.peg | -
4-hydroxy-tetrahydrodipicolinate reductase | 4-hydroxy-tetrahydrodipicolinate + H+ + NADH <-> H2O + NAD+ + 2,3,4,5-Tetrahydrodipicolinate | cytosol | - | 760876.3.1464.peg | -
L,L-diaminopimelate aminotransferase (irreversible) | L-glutamate + H2O + H+ + 2,3,4,5-Tetrahydrodipicolinate -> LL-2,6-Diaminoheptanedioate + 2-Oxoglutarate | cytosol | - | 760876.3.1999.peg | -
Acetyl-L,L-diaminopimelate aminotransferase | 2-Oxoglutarate + N6-Acetyl-LL-2,6-diaminoheptanedioate <-> N Acetyl L 2 amino 6 oxopimelate + L-glutamate | cytosol | 2.6.1.- | 760876.3.1998.peg | -
2,3,4,5-Tetrahydrodipicolinate conversion to L-2-Amino-6-oxopimelate (spontaneous) | H2O + H+ + 2,3,4,5-Tetrahydrodipicolinate -> L-2-Amino-6-oxopimelate | cytosol | - | - | -
N-acetyl-L,L-diaminopimelate deacetylase irreversible | H2O + N6-Acetyl-LL-2,6-diaminoheptanedioate -> LL-2,6-Diaminoheptanedioate + Acetate | cytosol | - | SPAR135_RS12860 | -
diaminopimelate decarboxylase | meso-2,6-Diaminoheptanedioate + H+ -> CO2 + L-lysine | cytosol | 4.1.1.20 | SPAR135_RS12170 | -
lysine decarboxylase | H+ + L-lysine -> 1,5-Diaminopentane + CO2 | cytosol | 4.1.1.18 | SPAR135_RS07420 | -